A KEGG organism pathway
Organism: Enterobacter cloacae ECNIH4 (Prokaryotes > Bacteria > Enterobacteria > Enterobacter)
Genes are placed on KEGG's reference pathway by orthology. The organism may not use every step.

[Reaction sequence 1]
1. L-Aspartate => Iminoaspartate. L-Aspartate + Oxygen <=> Iminoaspartate + Hydrogen peroxide (R00481, EC 1.4.3.16). Catalysed by L-aspartate oxidase: ECNIH4_06020. Alternatively: L-Aspartate + NAD+ <=> Iminoaspartate + NADH + H+ (R07410, EC 1.4.1.21). Catalysed by aspartate dehydrogenase: ECNIH4_04300. Alternatively: L-Aspartate + NADP+ <=> Iminoaspartate + NADPH + H+ (R07407, EC 1.4.1.21). Catalysed by aspartate dehydrogenase: ECNIH4_04300.
2. Iminoaspartate => Quinolinate. Quinolinate + 2 H2O + Orthophosphate <=> Iminoaspartate + Glycerone phosphate (R04292, EC 2.5.1.72). Catalysed by quinolinate synthase: ECNIH4_15950.
3. Quinolinate => Nicotinate D-ribonucleotide. Nicotinate D-ribonucleotide + Diphosphate + CO2 <=> Quinolinate + 5-Phospho-alpha-D-ribose 1-diphosphate (R03348, EC 2.4.2.19). Catalysed by nicotinate-nucleotide pyrophosphorylase (carboxylating): ECNIH4_19055.
4. Nicotinate D-ribonucleotide <=> Deamino-NAD+. ATP + Nicotinate D-ribonucleotide <=> Diphosphate + Deamino-NAD+ (R03005, EC 2.7.7.1, 2.7.7.18). Catalysed by nicotinate-nucleotide adenylyltransferase: ECNIH4_16355; HTH-type transcriptional regulator, transcriptional repressor of NAD biosynthesis genes: ECNIH4_19580.
5. Deamino-NAD+ => NAD+. ATP + Deamino-NAD+ + Ammonia <=> AMP + Diphosphate + NAD+ (R00189, EC 6.3.1.5). Catalysed by NAD+ synthase: nadE (ECNIH4_13605).

[Further reactions]
* Succinate semialdehyde => Succinate. Succinate semialdehyde + NAD+ + H2O <=> Succinate + NADH + H+ (R00713, EC 1.2.1.16, 1.2.1.24). Catalysed by succinate-semialdehyde dehydrogenase / glutarate-semialdehyde dehydrogenase: gabD (ECNIH4_02705), ECNIH4_19940; succinate-semialdehyde dehydrogenase: ECNIH4_11735.
* Succinate semialdehyde => Succinate. Succinate semialdehyde + NADP+ + H2O <=> Succinate + NADPH + H+ (R00714, EC 1.2.1.16, 1.2.1.79). Catalysed by succinate-semialdehyde dehydrogenase / glutarate-semialdehyde dehydrogenase: gabD, ECNIH4_19940; succinate-semialdehyde dehydrogenase: ECNIH4_11735.
* Nicotinate D-ribonucleotide <=> Nicotinate. Nicotinate D-ribonucleotide + Diphosphate + ADP + Orthophosphate <=> Nicotinate + 5-Phospho-alpha-D-ribose 1-diphosphate + ATP + H2O + H+ (R01724, EC 6.3.4.21). Catalysed by nicotinate phosphoribosyltransferase: ECNIH4_14900.
* Nicotinate D-ribonucleotide => Nicotinate D-ribonucleoside. Nicotinate D-ribonucleotide + H2O <=> Nicotinate D-ribonucleoside + Orthophosphate (R03346, EC 3.1.3.5). Catalysed by 5'-nucleotidase: ECNIH4_16235; 5'/3'-nucleotidase: surE (ECNIH4_04980); 5'-nucleotidase / UDP-sugar diphosphatase: ushA (ECNIH4_17310).
* Nicotinate D-ribonucleoside <=> Nicotinate. Nicotinate D-ribonucleoside + Orthophosphate <=> Nicotinate + alpha-D-Ribose 1-phosphate + H+ (R02295, EC 2.4.2.1). Catalysed by purine-nucleoside phosphorylase: ECNIH4_06730; purine-nucleoside phosphorylase: deoD (ECNIH4_19635).
* Deamino-NAD+ => Nicotinate D-ribonucleotide. Deamino-NAD+ + H2O <=> AMP + Nicotinate D-ribonucleotide (R03004, EC 3.6.1.22, 3.6.1.9). Catalysed by NAD+ diphosphatase: nudC (ECNIH4_01260); nucleoside triphosphate diphosphatase: mazG (ECNIH4_04870).
* Nicotinamide => Nicotinate. Nicotinamide + H2O <=> Nicotinate + Ammonia (R01268, EC 3.5.1.19). Catalysed by nicotinamidase/pyrazinamidase: ECNIH4_13730.
* NAD+ => Nicotinamide D-ribonucleotide. NAD+ + H2O <=> AMP + Nicotinamide D-ribonucleotide (R00103, EC 3.6.1.22, 3.6.1.9). Catalysed by NAD+ diphosphatase: nudC; nucleoside triphosphate diphosphatase: mazG.
* Nicotinamide D-ribonucleotide <=> NAD+. ATP + Nicotinamide D-ribonucleotide <=> Diphosphate + NAD+ (R00137, EC 2.7.7.1, 2.7.7.18). Catalysed by nicotinate-nucleotide adenylyltransferase: ECNIH4_16355; HTH-type transcriptional regulator, transcriptional repressor of NAD biosynthesis genes: ECNIH4_19580.
* NAD+ => NADP+. ATP + NAD+ <=> ADP + NADP+ (R00104, EC 2.7.1.23). Catalysed by NAD+ kinase: ppnK (ECNIH4_05620).
* NAD+ <=> NADP+. NADPH + NAD+ <=> NADP+ + NADH (R00112, EC 1.6.1.1). Catalysed by NAD(P) transhydrogenase: ECNIH4_22125.
* NAD+ => Nicotinamide. NAD+ + Histone N6-acetyl-L-lysine + H2O <=> Nicotinamide + Histone-L-lysine + O-Acetyl-ADP-ribose + H+ (R10633, EC 2.3.1.286). Catalysed by NAD-dependent protein deacetylase/lipoamidase: ECNIH4_13940.
* NAD+ => Nicotinamide. NAD+ + Protein N6-acetyl-L-lysine + H2O <=> Nicotinamide + Protein lysine + O-Acetyl-ADP-ribose + H+ (R10634, EC 2.3.1.286). Catalysed by NAD-dependent protein deacetylase/lipoamidase: ECNIH4_13940.
* NAD+ <=> NADP+. NADPH + NAD+ + H+ <=> NADP+ + NADH + H+ (R13176, EC 7.1.1.1). Catalysed by proton-translocating NAD(P)+ transhydrogenase subunit alpha: pntA (ECNIH4_12865); proton-translocating NAD(P)+ transhydrogenase subunit beta: pntB (ECNIH4_12860).
* Nicotinamide D-ribonucleotide => Nicotinate D-ribonucleotide. Nicotinamide D-ribonucleotide + H2O <=> Nicotinate D-ribonucleotide + Ammonia (R02322, EC 3.5.1.42). Catalysed by nicotinamide-nucleotide amidase: ECNIH4_05245.
* Nicotinamide D-ribonucleotide => Nicotinamide-beta-riboside. Nicotinamide D-ribonucleotide + H2O <=> Nicotinamide-beta-riboside + Orthophosphate (R02323, EC 3.1.3.5). Catalysed by 5'-nucleotidase: ECNIH4_16235; 5'/3'-nucleotidase: surE; 5'-nucleotidase / UDP-sugar diphosphatase: ushA.
* Nicotinamide-beta-riboside <=> Nicotinamide. Nicotinamide-beta-riboside + Orthophosphate <=> Nicotinamide + alpha-D-Ribose 1-phosphate (R02294, EC 2.4.2.1). Catalysed by purine-nucleoside phosphorylase: ECNIH4_06730; purine-nucleoside phosphorylase: deoD.
* Nicotinamide-beta-riboside => Nicotinamide D-ribonucleotide. ATP + Nicotinamide-beta-riboside <=> ADP + Nicotinamide D-ribonucleotide (R02324, EC 2.7.1.22). Catalysed by HTH-type transcriptional regulator, transcriptional repressor of NAD biosynthesis genes: ECNIH4_19580.

This pathway is Nicotinate and nicotinamide metabolism - Enterobacter cloacae ECNIH4.
KEGG pathway ecln00760
Class: Metabolism > Metabolism of cofactors and vitamins

[Modules complete in this genome]
* NAD biosynthesis, aspartate => quinolinate => NAD (M00115)
